698958.3 (emmamglass/Gardnerella_Pangenome): Tryptophan metabolism
Organism: Gardnerella pickettii 00703Bmash
3 reactions and 3 genes.
The model file names no subsystems; reactions are grouped by the subsystem or pathway that their identifiers have in BiGG, VMH, KEGG or MetaCyc, so a group may be only a fragment of its pathway.
The model names genes by KEGG entries, such as sff:FOB90_08355. These are probably homologs, not this organism's own genes.

reaction | equation | compartment | EC | gene rule | PMID
Acetyl-CoA:aralkylamine N-acetyltransferase | Serotonin + Acetyl-CoA -> N-Acetylserotonin + CoA + H+ | cytosol | 2.3.1.87 | sff:FOB90_08355 | -
L-Tryptophan:oxygen 2-oxidoreductase(decarboxylating) | O2 + L-Tryptophan -> Indole-3-acetamide + H2O + CO2 | cytosol | 1.13.12.3 | - | -
Indole Acetamide Hydrolase | Indole-3-acetamide + H2O -> Indoleacetate + NH3 | cytosol | 3.5.1.4 | vei:Veis_0353 or lagg:B0E33_10030 | -